# Mismatch repair - Moraxella sp. K23
KEGG pathway morx03430
Organism: Moraxella sp. K23 (Prokaryotes > Bacteria > other Gammaproteobacteria > Moraxella)
Genes are placed on KEGG's reference pathway by orthology. The organism may not use every step.
Only part of this genome's gene assignments is listed here.
Class: Genetic Information Processing > Replication and repair

Genes
* ligA (MOXK23_05760): DNA ligase (NAD+) [K01972; EC 6.5.1.2]
* dnaE (MOXK23_07780): DNA polymerase III subunit alpha [K02337; EC 2.7.7.7]
* dnaN (MOXK23_00020): DNA polymerase III subunit beta [K02338; EC 2.7.7.7]
* holA (MOXK23_05800): DNA polymerase III subunit delta [K02340; EC 2.7.7.7]
* MOXK23_15050: DNA polymerase III subunit gamma/tau [K02343; EC 2.7.7.7]
* ssb (MOXK23_15560): single-strand DNA-binding protein [K03111]
* mutS (MOXK23_04010): DNA mismatch repair protein MutS [K03555]
* xseA (MOXK23_08850): exodeoxyribonuclease VII large subunit [K03601; EC 3.1.11.6]
* recJ (MOXK23_06990): single-stranded-DNA-specific exonuclease [K07462; EC 3.1.-.-]
